Glycolysis / Gluconeogenesis in an organism or community that the file does not name
Subsystem of iCTH775 (maranasgroup/iCTH669), a genome-scale metabolic model of an organism or community that the file does not name. It holds 16 reactions and 28 genes.
The model file names no subsystems; reactions are grouped by the subsystem or pathway that their identifiers have in BiGG, VMH, KEGG or MetaCyc, so a group may be only a fragment of its pathway.

1. Enolase (ENO), EC 4.2.1.11
   2 Phospho D glycerate c <-> H2O_c + Phosphoenolpyruvate_c  (cytosol)
   Genes: CLO1313_RS10585_CDS_1 [CLO1313_RS10585]
   Rhea 10164, 10165, 10166, 10167; KEGG R00658; MetaNetX MNXR1898

2. Phosphoenolpyruvate carboxykinase (GTP) (PEPCK_re), EC 4.1.1.32
   CO2_c + GDP_c + Phosphoenolpyruvate_c -> GTP_c + Oxaloacetate_c  (cytosol)
   Genes: CLO1313_RS02095_CDS_1 [CLO1313_RS02095]
   Rhea 10388, 10389, 10390, 10391; KEGG R00431; MetaNetX MNXR55831

3. ATP:beta-D-glucose 6-phosphotransferase (ABGPT), EC 2.7.1.2
   D Glucose c + GTP_c -> D glucose 6 phosphate c + GDP_c + H plus c  (cytosol)
   Genes: CLO1313_RS02480_CDS_1 [CLO1313_RS02480] or CLO1313_RS09260_CDS_1 [CLO1313_RS09260]
   KEGG R01600; MetaNetX MNXR5673

4. Glucose-6-phosphate isomerase (PGI), EC 5.3.1.9
   D glucose 6 phosphate c <-> D fructose 6 phosphate c  (cytosol)
   Genes: CLO1313_RS10200_CDS_1 [CLO1313_RS10200]
   KEGG R02740; MetaNetX MNXR35757

5. L-lactate dehydrogenase (LDH_L), EC 1.1.1.27
   H plus c + NADH_c + Pyruvate_c -> L Lactate c + NAD_c  (cytosol)
   Genes: CLO1313_RS05890_CDS_1 [CLO1313_RS05890] or CLO1313_RS09495_CDS_1 [CLO1313_RS09495]
   Rhea 23444, 23445, 23446, 23447; KEGG R00703; MetaNetX MNXR3215

6. Glyceraldehyde-3-phosphate dehydrogenase (GAPD), EC 1.2.1.12, 1.2.1.59
   Glyceraldehyde3 phosphate c + NAD_c + Phosphate_c <-> 1 3 Bisphospho D glycerate c + H plus c + NADH_c  (cytosol)
   Genes: CLO1313_RS10615_CDS_1 [CLO1313_RS10615]
   Rhea 10300, 10301, 10302, 10303; KEGG R01061; MetaNetX MNXR2549

7. Alcohol dehydrogenase (ethanol), NADPH-using (ALCD2y), EC 1.1.1.1, 1.1.1.184, 1.1.1.2, 1.1.1.21, 1.1.1.71
   Acetaldehyde_c + H plus c + NADPH_c -> Ethanol_c + NADP_c  (cytosol)
   Genes: GenBank_iron__containing_alcohol_dehydrogenase
   KEGG R00746; MetaNetX MNXR95726

8. ITP:oxaloacetate carboxy-lyase (R00726), EC 3.1.3.1, 3.1.3.2, 3.1.3.100
   ITP_c + Oxaloacetate_c <-> IDP_c + Phosphoenolpyruvate_c + CO2_c  (cytosol)
   Genes: Cthe_2874
   KEGG R00726

9. ITP:oxaloacetate carboxy-lyase (R02135), EC 4.1.1.32
   ITP_c + Oxaloacetate_c <-> IDP_c + Phosphoenolpyruvate_c + CO2_c  (cytosol)
   Genes: Cthe_0575 or Cthe_1516
   KEGG R00726

10. Phosphoglycerate mutase (PGM), EC 5.4.2.1
   2 Phospho D glycerate c <-> 3 Phosphoglycerate c  (cytosol)
   Genes: CLO1313_RS00415_CDS_1 [CLO1313_RS00415] or CLO1313_RS04190_CDS_1 [CLO1313_RS04190] or CLO1313_RS04935_CDS_1 [CLO1313_RS04935] or CLO1313_RS06455_CDS_1 [CLO1313_RS06455] or CLO1313_RS07660_CDS_1 [CLO1313_RS07660] or CLO1313_RS10600_CDS_1 [CLO1313_RS10600]
   Rhea 15901, 15902, 15903, 15904; KEGG R01518; MetaNetX MNXR4195

11. Phosphoglycerate kinase (PGK), EC 2.7.2.3
   3 Phosphoglycerate c + ATP_c -> 1 3 Bisphospho D glycerate c + ADP_c  (cytosol)
   Genes: Cthe_0138
   Rhea 14801, 14802, 14803, 14804; KEGG R01512; MetaNetX MNXR4189

12. Fructose-bisphosphate aldolase (FBA), EC 4.1.2.13
   D fructose 1 6 bisphosphate c <-> Glycerone phosphate c + Glyceraldehyde3 phosphate c  (cytosol)
   Genes: CLO1313_RS09480_CDS_1 [CLO1313_RS09480] or CLO1313_RS01210_CDS_1 [CLO1313_RS01210]
   Rhea 14729, 14730, 14731, 14732; KEGG R01068, R01070; MetaNetX MNXR2184

13. Triose-phosphate isomerase (TPI), EC 5.3.1.1
   Glyceraldehyde3 phosphate c <-> Glycerone phosphate c  (cytosol)
   Genes: CLO1313_RS10605_CDS_1 [CLO1313_RS10605]
   Rhea 18585, 18586, 18587, 18588; KEGG R01015; MetaNetX MNXR5115

14. Glucose-1-phosphate adenylyltransferase (GLGC), EC 2.7.7.27
   ATP_c + Glucose 1 phosphate c -> ADPglucose_c + PPi_c  (cytosol)
   Genes: CLO1313_RS03710_CDS_1 [CLO1313_RS03710] or CLO1313_RS03715_CDS_1 [CLO1313_RS03715] or CLO1313_RS00770_CDS_1 [CLO1313_RS00770]
   Rhea 12120, 12121, 12122, 12123; KEGG R00948; MetaNetX MNXR33815

15. Glycogen synthase (ADPGlc) (GLCS1), EC 2.4.1.21
   ADPglucose_c -> ADP_c + Glycogen_c  (cytosol)
   Genes: CLO1313_RS04975_CDS_1 [CLO1313_RS04975] or CLO1313_RS09855_CDS_1 [CLO1313_RS09855]

16. Glycogen phosphorylase (GLCP)
   Glycogen_c + Phosphate_c -> Glucose 1 phosphate c  (cytosol)
   Genes: CLO1313_RS10720_CDS_1 [CLO1313_RS10720]